Lactobacillus casei 5b (Tjmoutinho/Lactobacillus): Histidine metabolism
Organism: Lacticaseibacillus casei 5b
15 reactions and 16 genes.
The model file names no subsystems; reactions are grouped by the subsystem or pathway that their identifiers have in BiGG, VMH, KEGG or MetaCyc, so a group may be only a fragment of its pathway.

1. 5-Amino-2-oxopentanoate:2-oxoglutarate aminotransferase, EC 2.6.1.9
   2-Oxoglutarate + L-histidinol-phosphate ⇌ L-Glutamate + imidazole acetol-phosphate  (cytosol)
   Genes: 1378069_._5_._peg_._1024 or 1378069_._5_._peg_._1034

2. N-Formyl-L-glutamate amidohydrolase, EC 3.5.1.68
   H2O + N-Formyl-L-glutamate ⇌ L-Glutamate + Formate  (cytosol)
   Genes: 1378069_._5_._peg_._1145

3. N-Formimino-L-glutamate formiminohydrolase, EC 3.5.3.8
   L-Glutamate + Formamide → H2O + N-Formimino-L-glutamate  (cytosol)
   Genes: 1378069_._5_._peg_._2781

4. 5-Formiminotetrahydrofolate:L-glutamate N-formiminotransferase, EC 2.1.2.5
   L-Glutamate + 5-Formiminotetrahydrofolate ⇌ Tetrahydrofolate + N-Formimino-L-glutamate  (cytosol)
   Genes: 1378069_._5_._peg_._1218

5. N-Formyl-L-aspartate amidohydrolase, EC 3.5.1.15, 3.5.1.8
   H2O + N-Formyl-L-aspartate ⇌ L-Aspartate + Formate  (cytosol)
   Genes: 1378069_._5_._peg_._1396

6. 1-(5-phospho-D-ribosyl)-ATP:diphosphate phospho-alpha-D-ribosyl-transferase, EC 2.4.2.17
   ATP + PRPP → PPi + H+ + Phosphoribosyl-ATP  (cytosol)
   Genes: 1378069_._5_._peg_._1033

7. Phosphoribosyl-ATP pyrophosphohydrolase, EC 3.6.1.31
   H2O + Phosphoribosyl-ATP → PPi + 2 H+ + Phosphoribosyl-AMP  (cytosol)
   Genes: 1378069_._5_._peg_._1025 and 1378069_._5_._peg_._1026

8. 1-(5-phospho-D-ribosyl)-AMP 1,6-hydrolase, EC 3.5.4.19
   H2O + Phosphoribosyl-AMP ⇌ phosphoribosylformiminoaicar-phosphate  (cytosol)
   Genes: 1378069_._5_._peg_._1025 and 1378069_._5_._peg_._1026

9. N-(5'-Phospho-D-ribosylformimino)-5-amino-1- (5''-phospho-D-ribosyl)-4-imidazolecarboxamide ketol-isomerase, EC 5.3.1.16
   H+ + phosphoribosylformiminoaicar-phosphate ⇌ phosphoribulosylformimino-AICAR-phosphate  (cytosol)
   Genes: 1378069_._5_._peg_._1028

10. Imidazole-glycerol-3-phosphate synthase, EC 2.4.2.-, 4.1.3.-, 4.3.2.10
   L-Glutamine + phosphoribulosylformimino-AICAR-phosphate → L-Glutamate + 2 H+ + D-erythro-imidazol-glycerol-phosphate + AICAR  (cytosol)
   Genes: 1378069_._5_._peg_._1027

11. D-erythro-1-(Imidazol-4-yl)glycerol 3-phosphate hydro-lyase, EC 4.2.1.19
   D-erythro-imidazol-glycerol-phosphate → H2O + imidazole acetol-phosphate  (cytosol)
   Genes: 1378069_._5_._peg_._1030 or 1378069_._5_._peg_._811

12. L-Histidinol-phosphate phosphohydrolase, EC 3.1.3.15
   H2O + L-histidinol-phosphate → Phosphate + L-Histidinol  (cytosol)
   Genes: 1378069_._5_._peg_._545

13. L-Histidinol:NAD+ oxidoreductase, EC 1.1.1.23
   NAD + L-Histidinol ⇌ NADH + H+ + L-Histidinal  (cytosol)
   Genes: 1378069_._5_._peg_._1031 or 1378069_._5_._peg_._1031

14. L-Histidinal:NAD+ oxidoreductase, EC 1.1.1.23
   H2O + NAD + L-Histidinal → NADH + 2 H+ + L-Histidine  (cytosol)
   Genes: 1378069_._5_._peg_._1031 or 1378069_._5_._peg_._1031

15. beta-Alanyl-N(pai)-methyl-L-histidine hydrolase, EC 3.4.13.20, 3.4.13.5
   H2O + Anserine ⇌ beta-Alanine + 1-Methylhistidine  (cytosol)
   Genes: 1378069_._5_._peg_._1796

Genes: 1378069_._5_._peg_._1024, 1378069_._5_._peg_._1034, 1378069_._5_._peg_._1033, 1378069_._5_._peg_._545, 1378069_._5_._peg_._1031, 1378069_._5_._peg_._1145, 1378069_._5_._peg_._1025, 1378069_._5_._peg_._1026, 1378069_._5_._peg_._1796, 1378069_._5_._peg_._1028, 1378069_._5_._peg_._1396, 1378069_._5_._peg_._1027, 1378069_._5_._peg_._2781, 1378069_._5_._peg_._1030, 1378069_._5_._peg_._811, 1378069_._5_._peg_._1218